Path2Models BMID000000141247: Chloroalkane and chloroalkene degradation
Organism: Cupriavidus necator (strain ATCC 17699 / H16 / DSM 428 / Stanier 337)
11 reactions and 39 genes.
The model assigns no subsystems; reactions are grouped by the KEGG pathway of their KEGG reaction, so a group may be only a fragment of its pathway. Arrows are two-way because the pipeline did not curate directions.

reaction | equation | compartment | EC | gene rule | PMID
MNXR9912_i: Chloroacetic acid halidohydrolase | H(+) + glycolate + Cl(-) <-> chloroacetate + H2O | intracellular | 3.8.1.10, 3.8.1.2, 3.8.1.3, 3.8.1.9 | H16_A0197 or H16_A2218 | -
MNXR16009_i: Chloroacetaldehyde:NAD+ oxidoreductase | 2 H(+) + NADH(2-) + chloroacetate <-> chloroacetaldehyde + H2O + NAD(+) | intracellular | 1.2.1.-, 1.2.1.3 | H16_A0232 or H16_A0745 or H16_A1495 or H16_A3345 or H16_B0421 or H16_B0737 or H16_B0833 or H16_B1534 or H16_B1735 or H16_B1751 or H16_B1835 or H16_B1879 or H16_B1960 or H16_B2444 | -
MNXR59819_i: 2-chloroethanol:cytochrome c oxidoreductase | 2 H(+) + chloroacetaldehyde + 2 ferrocytochrome c <-> 2 ferricytochrome c + 2-chloroethanol | intracellular | 1.1.2.8 | H16_A1884 or H16_B1047 | -
MNXR61041_i: 2-chloroethanol:cytochrome c oxidoreductase | 2 H(+) + 2 a reduced cytochrome cL + chloroacetaldehyde <-> 2-chloroethanol + 2 Cytochrome cL | intracellular | 1.1.2.7 | H16_A1884 or H16_B1047 | -
MNXR16035_i: R05351 | H(+) + NADH(2-) + acetyl-CoA(4-) <-> CoA + oxirane + NAD(+) | intracellular | 1.1.1.- | H16_A0679 or H16_A0893 or H16_A1828 or H16_B0572 or H16_B0663 or H16_B0831 or H16_B1417 or H16_B2561 | -
MNXR15972_i: trans-3-Chloro-2-propene-1-ol:NAD+ oxidoreductase | H(+) + NADH(2-) + trans-3-Chloroallyl aldehyde <-> 3-chloroprop-2-en-1-ol + NAD(+) | intracellular | 1.1.1.1 | H16_A0861 or H16_A3330 or H16_B0517 or H16_B1195 or H16_B1433 or H16_B1699 or H16_B1745 or H16_B2470 | -
MNXR15973_i: cis-3-chloro-2-propene-1-ol:NAD+ oxidoreductase | H(+) + NADH(2-) + cis-3-Chloroallyl aldehyde <-> cis-3-chloroprop-2-en-1-ol + NAD(+) | intracellular | 1.1.1.1 | H16_A0861 or H16_A3330 or H16_B0517 or H16_B1195 or H16_B1433 or H16_B1699 or H16_B1745 or H16_B2470 | -
MNXR61047_i: toluene dioxygenase | 4 H(+) + 3 Cl(-) + glyoxylate + NAD(+) <-> H(+) + NADH(2-) + trichloroethene + H2O + dioxygen | intracellular | 1.14.12.11 | H16_A1630 or H16_A1631 or H16_B0802 or H16_B0803 or H16_B1518 | -
MNXR61048_i: toluene dioxygenase | 5 H(+) + 2 formate + 3 Cl(-) + NAD(+) <-> H(+) + NADH(2-) + trichloroethene + 2 H2O + dioxygen | intracellular | 1.14.12.11 | H16_A1630 or H16_A1631 or H16_B0802 or H16_B0803 or H16_B1518 | -
MNXR15975_i: R05237 | H2O + trans-3-Chloroallyl aldehyde <-> 2 H(+) + 3-chloroacrylate | intracellular | 1.2.1.3 | H16_A0232 or H16_A0745 or H16_A1495 or H16_A3345 or H16_B0421 or H16_B0737 or H16_B0833 or H16_B1534 or H16_B1735 or H16_B1751 or H16_B1835 or H16_B1879 or H16_B1960 or H16_B2444 | -
MNXR59811_i: R05238 | H2O + cis-3-Chloroallyl aldehyde <-> 2 H(+) + cis-3-Chloroacrylic acid | intracellular | 1.2.1.3 | H16_A0232 or H16_A0745 or H16_A1495 or H16_A3345 or H16_B0421 or H16_B0737 or H16_B0833 or H16_B1534 or H16_B1735 or H16_B1751 or H16_B1835 or H16_B1879 or H16_B1960 or H16_B2444 | -